blankName (QuantitativeBiology/ai-hackathon-humangem): Inositol phosphate metabolism
Organism: Homo sapiens
93 reactions and 101 genes.

- 5-pp-inspP5 + H2O -> H+ + myo-inositol-hexakisphosphate + Pi in the nucleus. 5-Diphosphoinositol pentakisphosphate diphosphohydrolase (EC 2.7.4.21), encoded by IP6K2 or PPIP5K2 or IP6K3 or PPIP5K1 or IP6K1.
- 1D-myo-inositol-1,3,4,6-tetrakisphosphate + ATP -> 1D-myo-inositol-1,3,4,5,6-pentakisphosphate + ADP + H+ in the nucleus. ATP:1D-myo-inositol-1,3,4,6-tetrakisphosphate 5-phosphotransferase (EC 2.7.1.151), encoded by IPMK.
- 1D-myo-inositol-bisdiphosphate-tetrakisphosphate + 2 H2O -> 1D-myo-inositol-1,3,4,5,6-pentakisphosphate + H+ + Pi + PPi in the nucleus. MAR08836 (EC 2.7.4.21), encoded by IP6K2 or PPIP5K2 or IP6K3 or PPIP5K1 or IP6K1.
- ATP + 1-phosphatidyl-1D-myo-inositol-4-phosphate -> ADP + H+ + 1-phosphatidyl-1D-myo-inositol-3,4-bisphosphate in the endoplasmic reticulum. Phosphatidylinositol 4-Phosphate 3-Kinase, Endoplasmic Reticulum (EC 2.7.1.68), encoded by PIK3C2B. PMID 9830063.
- H2O + PI pool -> 1,2-diacylglycerol-LD-PI pool + H+ + inositol-1-phosphate in the cytosol. MAR00663 (EC 3.1.4.11), encoded by PLCB4 or PLCH1 or PLCD4 or PLCG1 or PLCB2 or PLCE1 or PLCZ1 or PLCH2 or PLCB3 or PLCD3 or PLCB1 or PLCD1 or PLCG2 or PLCXD2. PMID 11509606, 7356635.
- inositol-1-phosphate -> glucose-6-phosphate in the cytosol. MAR04308 (EC 5.5.1.4), encoded by ISYNA1. PMID 12941308.
- glucose-6-phosphate -> 1D-myo-inositol-3-phosphate in the cytosol. 1D-myo-inositol-3-phosphate lyase (isomerizing) (EC 5.5.1.4), encoded by ISYNA1.
- 1D-myo-inositol-3-phosphate + H2O -> inositol + Pi in the cytosol. 1D-myo-inositol 3-phosphate phosphohydrolase (EC 3.1.3.25), encoded by BPNT2 or IMPA1 or IMPA2.
- inositol + O2 -> glucuronate + H+ + H2O in the cytosol. myo-Inositol:oxygen oxidoreductase (EC 1.13.99.1), encoded by MIOX. PMID 15504367, 2226462, 6822903.
- H2O + inositol-1-phosphate -> inositol + Pi in the cytosol. 1D-myo-inositol 1-phosphate phosphohydrolase (EC 3.1.3.25), encoded by BPNT2 or IMPA1 or IMPA2. PMID 1319157, 2829849, 2906139, 2999094.
- ATP + PI pool -> 1-phosphatidyl-1D-myo-inositol-3-phosphate + ADP + H+ in the cytosol. ATP:1-phosphatidyl-1D-myo-inositol 3-phosphotransferase (EC 2.7.1.137), encoded by PIK3C3.
- 1-phosphatidyl-1D-myo-inositol-3-phosphate + H2O -> PI pool + Pi in the cytosol. 1-Phosphatidyl-1D-myo-inositol 3-phosphate 3-phosphohydrolase (EC 3.1.3.64), encoded by MTMR12 or MTM1. PMID 7556092.
- ATP + PI pool -> 1-phosphatidyl-1D-myo-inositol-4-phosphate + ADP + H+ in the cytosol. ATP:1-Phosphatidyl-1D-myo-inositol 4-phosphotransferase (EC 2.7.1.67), encoded by PI4K2B or PI4KB or PI4K2A or PI4KA. PMID 7556092.
- 1-phosphatidyl-1D-myo-inositol-4-phosphate + H2O -> PI pool + Pi in the cytosol. ATP:1-Phosphatidyl-1D-myo-inositol 4-phosphotransferase (EC 3.1.3.-), encoded by MTMR7 or PHPT1 or MTMR1 or MTMR2 or MTMR8 or TNS2 or NT5DC3 or FIG4 or NT5C or SGPP1 or CTDSPL2 or PTPRQ or MTMR6 or DUSP11 or SGPP2 or MTMR14 or INPPL1 or PMPCA or INPP5F or NT5M or PLPP6 or SACM1L or MDP1. PMID 7556092.
- ATP + PI pool -> 1-phosphatidyl-1D-myo-inositol-5-phosphate + ADP + H+ in the cytosol. MAR06579 (EC 2.7.1.68), encoded by PIP5K1B or PIP5K1A or PIP5KL1 or PIP5K1C. PMID 9211928, 10231032, 11493657, 10358929.
- 1-phosphatidyl-1D-myo-inositol-5-phosphate + ATP -> ADP + H+ + phosphatidylinositol-4,5-bisphosphate in the cytosol. ATP:1-phosphatidyl-1D-myo-inositol-5-phosphate 4-phosphotransferase (EC 2.7.1.149), encoded by PIP4K2A or PIP4K2C or PIP4K2B. PMID 9356448, 7567999, 11756679, 9295334, 7567999, 11756679, 9356448, 7556092.
- H2O + phosphatidylinositol-4,5-bisphosphate -> 1-phosphatidyl-1D-myo-inositol-4-phosphate + Pi in the cytosol. Phosphatidyl-myo-inositol-4,5-bisphosphate 4-phosphohydrolase (EC 3.1.3.36), encoded by SYNJ2 or OCRL or INPP5E or SYNJ1 or INPP5B.
- 1-phosphatidyl-1D-myo-inositol-4-phosphate + ATP -> 1-phosphatidyl-1D-myo-inositol-3,4-bisphosphate + ADP + H+ in the cytosol. ATP:1-phosphatidyl-1D-myo-inositol-4-phosphate 3-phosphotransferase (EC 2.7.1.154), encoded by (PIK3C2A and PIK3C2B) or PIK3C2G or PIK3R5.
- 1-phosphatidyl-1D-myo-inositol-3,4-bisphosphate + H2O -> 1-phosphatidyl-1D-myo-inositol-3-phosphate + Pi in the cytosol. 1-phosphatidyl-1D-myo-inositol-3,4-bisphosphate 4-phosphohydrolase (EC 3.1.3.66), encoded by INPP4A or INPP4B.
- 1-phosphatidyl-1D-myo-inositol-3-phosphate + ATP -> 1-phosphatidyl-myo-inositol-3,5-bisphosphate + ADP + H+ in the cytosol. ATP:1-phosphatidyl-1D-myo-inositol-3-phosphate 5-phosphotransferase (EC 2.7.1.150), encoded by PIKFYVE. PMID 9211928, 10231032, 11493657, 10358929.
- 1-phosphatidyl-myo-inositol-3,5-bisphosphate + H2O -> 1-phosphatidyl-1D-myo-inositol-3-phosphate + Pi in the cytosol. MAR06545 (EC 3.1.3.-), encoded by MTMR7 or PHPT1 or MTMR1 or MTMR2 or MTMR8 or TNS2 or NT5DC3 or FIG4 or NT5C or SGPP1 or CTDSPL2 or PTPRQ or MTMR6 or DUSP11 or SGPP2 or MTMR14 or INPPL1 or PMPCA or INPP5F or ASB12 or NT5M or PLPP6 or SACM1L or MDP1.
- 1-phosphatidyl-1D-myo-inositol-3-phosphate + ATP -> 1-phosphatidyl-1D-myo-inositol-3,4-bisphosphate + ADP + H+ in the cytosol. MAR08813 (EC 2.7.1.68), encoded by PIP5K1B or PIP5K1A or PIP5KL1 or PIP5K1C.
- 1-phosphatidyl-1D-myo-inositol-3,4-bisphosphate + H2O -> 1-phosphatidyl-1D-myo-inositol-4-phosphate + Pi in the cytosol. 1-Phosphatidyl-1D-myo-inositol 3,4-bisphosphate 3-phosphohydrolase (EC 3.1.3.67), encoded by TPTE2 or PTEN.
- 1-phosphatidyl-1D-myo-inositol-4-phosphate + ATP -> ADP + H+ + phosphatidylinositol-4,5-bisphosphate in the cytosol. ATP:1-phosphatidyl-1D-myo-inositol-4-phosphate 5-phosphotransferase (EC 2.7.1.68), encoded by PIP5K1B or PIP5K1A or PIP5KL1 or PIP5K1C.
- H2O + phosphatidylinositol-4,5-bisphosphate -> 1-phosphatidyl-1D-myo-inositol-5-phosphate + Pi in the cytosol. 1-phosphatidyl-1D-myo-inositol-4,5-bisphosphate 4-phosphohydrolase (EC 3.1.3.78), encoded by PIP4P2 or PIP4P1.
- 1-phosphatidyl-1D-myo-inositol-5-phosphate + H2O -> PI pool + Pi in the cytosol. MAR06583 (EC 3.1.3.67), encoded by TPTE2 or PTEN. PMID 7556092, 9367831.
- 1-phosphatidyl-1D-myo-inositol-5-phosphate + ATP -> 1-phosphatidyl-myo-inositol-3,5-bisphosphate + ADP + H+ in the cytosol. MAR06587 (EC 2.7.1.137), encoded by PIK3C3. PMID 9211928, 9043658, 11493657, 10358929.
- 1-phosphatidyl-1D-myo-inositol-5-phosphate + ATP -> ADP + H+ + phosphatidylinositol-3,5-bisphosphate in the cytosol. MAR08824 (EC 2.7.1.137), encoded by PIK3C3.
- H2O + phosphatidylinositol-3,5-bisphosphate -> 1-phosphatidyl-1D-myo-inositol-5-phosphate + Pi in the cytosol. MAR06591 (EC 3.1.3.-), encoded by MTMR7 or PHPT1 or MTMR1 or MTMR2 or MTMR8 or TNS2 or NT5DC3 or FIG4 or NT5C or SGPP1 or CTDSPL2 or PTPRQ or MTMR6 or DUSP11 or SGPP2 or MTMR14 or INPPL1 or PMPCA or INPP5F or NT5M or PLPP6 or SACM1L or MDP1. PMID 7556092.
- ATP + phosphatidylinositol-3,5-bisphosphate -> ADP + H+ + phosphatidylinositol-3,4,5-trisphosphate in the cytosol. MAR06595 (EC 2.7.1.68), encoded by PIP5K1B or PIP5K1A or PIP5KL1 or PIP5K1C. PMID 9211928, 10231032, 11493657, 10358929.
- H2O + phosphatidylinositol-3,4,5-trisphosphate -> phosphatidylinositol-4,5-bisphosphate + Pi in the cytosol. Phosphatidylinositol-3,4,5-trisphosphate 3-phosphohydrolase (EC 3.1.3.67), encoded by TPTE2 or PTEN.
- ATP + phosphatidylinositol-4,5-bisphosphate -> ADP + H+ + phosphatidylinositol-3,4,5-trisphosphate in the cytosol. ATP:1-phosphatidyl-1D-myo-inositol-4,5-bisphosphate 3-phosphotransferase (EC 2.7.1.153), encoded by (PIK3CA and PIK3R1) or PIK3CB or PIK3R2 or PIK3CG or PIK3R3 or PIK3R5 or PIK3CD.
- H2O + phosphatidylinositol-3,4,5-trisphosphate -> 1-phosphatidyl-1D-myo-inositol-3,4-bisphosphate + Pi in the cytosol. 1-phosphatidyl-1D-myo-inositol-3,4,5-trisphosphate 5-phosphohydrolase (EC 3.1.3.-), encoded by MTMR7 or PHPT1 or MTMR1 or MTMR2 or MTMR8 or TNS2 or NT5DC3 or FIG4 or NT5C or SGPP1 or CTDSPL2 or PTPRQ or MTMR6 or DUSP11 or SGPP2 or MTMR14 or INPPL1 or PMPCA or INPP5F or ASB12 or NT5M or PLPP6 or SACM1L or MDP1. PMID 7556092.
- 1-phosphatidyl-1D-myo-inositol-3,4-bisphosphate + ATP -> ADP + H+ + phosphatidylinositol-3,4,5-trisphosphate in the cytosol. MAR06592 (EC 2.7.1.68), encoded by PIP5K1B or PIP5K1A or PIP5KL1 or PIP5K1C. PMID 9211928, 10231032, 11493657, 10358929.
- H2O + phosphatidylinositol-3,4,5-trisphosphate -> phosphatidylinositol-3,5-bisphosphate + Pi in the cytosol. MAR06558 (EC 3.1.3.67), encoded by TPTE2 or PTEN. PMID 7556092.
- H2O + phosphatidylinositol-4,5-bisphosphate -> 1,2-diacylglycerol-LD-PI pool + D-myo-inositol-1,4,5-trisphosphate + H+ in the cytosol. 1-Phosphatidyl-1D-myo-inositol-4,5-bisphosphate inositoltrisphosphohydrolase (EC 3.1.4.11), encoded by PLCB4 or PLCH1 or PLCD4 or PLCG1 or PLCB2 or PLCE1 or PLCZ1 or PLCH2 or PLCB3 or PLCD3 or PLCB1 or PLCD1 or PLCG2 or PLCXD2.
- D-myo-inositol-1,4,5-trisphosphate + H2O -> 1D-myo-inositol-1,4-bisphosphate + Pi in the cytosol. D-myo-Inositol-1,4,5-trisphosphate 5-phosphohydrolase (EC 3.1.3.56), encoded by INPP5A or INPP5K or INPP5J.
- 1D-myo-inositol-1,4-bisphosphate + H2O -> 1D-myo-inositol-4-phosphate + Pi in the cytosol. D-myo-Inositol-1,4-bisphosphate 1-phosphohydrolase (EC 3.1.3.57), encoded by INPP1.
- 1D-myo-inositol-4-phosphate + H2O -> inositol + Pi in the cytosol. 1D-myo-inositol 4-phosphate phosphohydrolase (EC 3.1.3.25), encoded by BPNT2 or IMPA1 or IMPA2.
- 1D-myo-inositol-1,4-bisphosphate + H2O -> inositol-1-phosphate + Pi in the cytosol. MAR08806, no gene assigned.
- ATP + D-myo-inositol-1,4,5-trisphosphate -> 1D-myo-inositol-1,3,4,5-tetrakisphosphate + ADP + H+ in the cytosol. ATP:1D-myo-inositol-1,4,5-trisphosphate 3-phosphotransferase (EC 2.7.1.127), encoded by ITPKC or ITPKA or ITPKB.
- 1D-myo-inositol-1,3,4,5-tetrakisphosphate + H2O -> D-myo-inositol-1,4,5-trisphosphate + Pi in the cytosol. D-myo-Inositol 1,3,4,5-tetrakisphosphate 3-phosphohydrolase (EC 3.1.3.62), encoded by MINPP1.
- ATP + D-myo-inositol-1,4,5-trisphosphate -> 1D-myo-inositol-1,4,5,6-tetrakisphosphate + ADP + H+ in the cytosol. ATP:1D-myo-inositol-1,4,5-trisphosphate 6-phosphotransferase (EC 2.7.1.151), encoded by IPMK.
- 1D-myo-inositol-1,4,5,6-tetrakisphosphate + ATP -> 1D-myo-inositol-1,3,4,5,6-pentakisphosphate + ADP + H+ in the cytosol. ATP:1D-myo-inositol-1,4,5,6-tetrakisphosphate 3-phosphotransferase (EC 2.7.1.151), encoded by IPMK.
- 1D-myo-inositol-1,3,4,5,6-pentakisphosphate + ADP + H+ <-> 1D-myo-inositol-3,4,5,6-tetrakisphosphate + ATP in the cytosol. ATP:1D-myo-inositol-3,4,5,6-tetrakisphosphate 1-phosphotransferase (EC 2.7.1.134), encoded by ITPK1.
- 1D-myo-inositol-1,3,4,5,6-pentakisphosphate + ATP -> ADP + H+ + myo-inositol-hexakisphosphate in the cytosol. ATP:1D-myo-inositol 1,3,4,5,6-pentakisphosphate 2-phosphotransferase (EC 2.7.1.158), encoded by IPPK.
- ATP + myo-inositol-hexakisphosphate -> 5-pp-inspP5 + ADP in the cytosol. ATP:1D-myo-inositol-hexakisphosphate 5-phosphotransferase (EC 2.7.4.21), encoded by IP6K2 or PPIP5K2 or IP6K3 or PPIP5K1 or IP6K1.
- 5-pp-inspP5 + H2O -> H+ + myo-inositol-hexakisphosphate + Pi in the cytosol. 5-Diphosphoinositol pentakisphosphate diphosphohydrolase (EC 3.6.1.52), encoded by NUDT10 or NUDT4 or NUDT11 or NUDT3.
- 5-pp-inspP5 + ATP -> 1D-myo-inositol-bisdiphosphate-tetrakisphosphate + ADP in the cytosol. ATP:1D-myo-inositol-5-diphosphate-pentakisphosphate phosphotransferase (EC 2.7.4.24), encoded by PPIP5K2 or PPIP5K1.
- 1D-myo-inositol-bisdiphosphate-tetrakisphosphate + 2 H2O -> 1D-myo-inositol-1,3,4,5,6-pentakisphosphate + H+ + Pi + PPi in the cytosol. MAR08835 (EC 2.7.4.21), encoded by IP6K2 or PPIP5K2 or IP6K3 or PPIP5K1 or IP6K1.
- 1D-myo-inositol-1,3,4,5,6-pentakisphosphate + H2O -> 1D-myo-inositol-1,4,5,6-tetrakisphosphate + Pi in the cytosol. MAR10067, encoded by IPMK.
- 1D-myo-inositol-1,4,5,6-tetrakisphosphate + H2O -> D-myo-inositol-1,4,5-trisphosphate + Pi in the cytosol. MAR10068, no gene assigned.
- 1D-myo-inositol-1,3,4,5-tetrakisphosphate + H2O -> 1D-myo-inositol-1,3,4-trisphosphate + Pi in the cytosol. D-myo-Inositol 1,3,4,5-tetrakisphosphate 5-phosphohydrolase (EC 3.1.3.56, 3.1.3.86), encoded by INPP5A or INPP5K or INPP5D or INPP5J.
- 1D-myo-inositol-1,3,4-trisphosphate + ATP -> 1D-myo-inositol-1,3,4,5-tetrakisphosphate + ADP + H+ in the cytosol. ATP:1D-myo-inositol-1,3,4-trisphosphate 5-phosphotransferase (EC 2.7.1.159), encoded by ITPK1.
- 1D-myo-inositol-1,3,4-trisphosphate + ATP -> 1D-myo-inositol-1,3,4,6-tetrakisphosphate + ADP + H+ in the cytosol. ATP:1D-myo-inositol-1,3,4-trisphosphate 6-phosphotransferase (EC 2.7.1.159), encoded by ITPK1.
- 1D-myo-inositol-1,3,4,6-tetrakisphosphate + ATP -> 1D-myo-inositol-1,3,4,5,6-pentakisphosphate + ADP + H+ in the cytosol. ATP:1D-myo-inositol-1,3,4,6-tetrakisphosphate 5-phosphotransferase (EC 2.7.1.140), encoded by IPMK.
- 1D-myo-inositol-1,3,4-trisphosphate + H2O -> 1D-myo-inositol-3,4-bisphosphate + Pi in the cytosol. D-myo-Inositol 1,3,4-trisphosphate 1-phosphohydrolase (EC 3.1.3.57), encoded by INPP1.
- 1D-myo-inositol-3,4-bisphosphate + H2O -> 1D-myo-inositol-3-phosphate + Pi in the cytosol. D-myo-Inositol-3,4-bisphosphate 4-phosphohydrolase (EC 3.1.3.66), encoded by INPP4A or INPP4B.
- 1D-myo-inositol-1,3,4-trisphosphate + H2O -> inositol-1,3-bisphosphate + Pi in the cytosol. MAR08801, no gene assigned.
- H2O + inositol-1,3-bisphosphate -> inositol-1-phosphate + Pi in the cytosol. D-myo-Inositol-1,3-bisphosphate 3-phosphohydrolase, encoded by MTM1.
- 1-phosphatidyl-1D-myo-inositol-4-phosphate + H2O -> 1,2-diacylglycerol-LD-PI pool + 1D-myo-inositol-1,4-bisphosphate + H+ in the cytosol. MAR08822 (EC 3.1.4.11), encoded by PLCB4 or PLCH1 or PLCD4 or PLCG1 or PLCB2 or PLCE1 or PLCZ1 or PLCH2 or PLCB3 or PLCD3 or PLCB1 or PLCD1 or PLCG2 or PLCXD2.
- 1-phosphatidyl-1D-myo-inositol-3-phosphate + ATP -> ADP + H+ + phosphatidylinositol-3,5-bisphosphate in the cytosol. MAR08815 (EC 2.7.1.68), encoded by PIP5K1B or PIP5K1A or PIP5KL1 or PIP5K1C.
- ATP + PI pool -> 1-phosphatidyl-1D-myo-inositol-5-phosphate + ADP + H+ in the Golgi apparatus. MAR06580 (EC 2.7.1.68), encoded by PIP5K1B or PIP5K1A or PIP5KL1 or PIP5K1C. PMID 9211928, 10231032, 11493657, 10358929.
- 1-phosphatidyl-1D-myo-inositol-5-phosphate + H2O -> PI pool + Pi in the Golgi apparatus. MAR06584 (EC 3.1.3.67), encoded by TPTE2 or PTEN. PMID 7556092, 9367831.
- 1-phosphatidyl-1D-myo-inositol-5-phosphate + ATP -> 1-phosphatidyl-myo-inositol-3,5-bisphosphate + ADP + H+ in the Golgi apparatus. MAR06588 (EC 2.7.1.137), encoded by PIK3C3. PMID 9211928, 9043658, 11493657, 10358929.
- ATP + PI pool -> 1-phosphatidyl-1D-myo-inositol-5-phosphate + ADP + H+ in the endoplasmic reticulum. MAR06581 (EC 2.7.1.68), encoded by PIP5K1B or PIP5K1A or PIP5KL1 or PIP5K1C. PMID 9211928, 10231032, 11493657, 10358929.
- 1-phosphatidyl-1D-myo-inositol-5-phosphate + H2O -> PI pool + Pi in the endoplasmic reticulum. MAR06585 (EC 3.1.3.67), encoded by TPTE2 or PTEN. PMID 7556092, 9367831.
- ATP + PI pool -> 1-phosphatidyl-1D-myo-inositol-3-phosphate + ADP + H+ in the endoplasmic reticulum. ATP:1-phosphatidyl-1D-myo-inositol 3-phosphotransferase (EC 2.7.1.154), encoded by (PIK3C2A and PIK3C2B) or PIK3C2G.
- 1-phosphatidyl-1D-myo-inositol-5-phosphate + ATP -> 1-phosphatidyl-myo-inositol-3,5-bisphosphate + ADP + H+ in the endoplasmic reticulum. MAR06589 (EC 2.7.1.137), encoded by PIK3C3. PMID 9211928, 9043658, 11493657, 10358929.
- 1-phosphatidyl-1D-myo-inositol-5-phosphate + ATP -> ADP + H+ + phosphatidylinositol-3,5-bisphosphate in the endoplasmic reticulum. MAR08825 (EC 2.7.1.154), encoded by (PIK3C2A and PIK3C2B) or PIK3C2G.
- 1D-myo-inositol-1,3,4,5-tetrakisphosphate + ATP -> 1D-myo-inositol-1,3,4,5,6-pentakisphosphate + ADP + H+ in the nucleus. MAR08799 (EC 2.7.1.151), encoded by IPMK.
- 1D-myo-inositol-1,4,5,6-tetrakisphosphate + ATP -> 1D-myo-inositol-1,3,4,5,6-pentakisphosphate + ADP + H+ in the nucleus. ATP:1D-myo-inositol-1,4,5,6-tetrakisphosphate 3-phosphotransferase (EC 2.7.1.151), encoded by IPMK.
- ATP + D-myo-inositol-1,4,5-trisphosphate -> 1D-myo-inositol-1,4,5,6-tetrakisphosphate + ADP + H+ in the nucleus. ATP:1D-myo-inositol-1,4,5-trisphosphate 6-phosphotransferase (EC 2.7.1.151), encoded by IPMK.
- ATP + D-myo-inositol-1,4,5-trisphosphate -> 1D-myo-inositol-1,3,4,5-tetrakisphosphate + ADP + H+ in the nucleus. ATP:1D-myo-inositol-1,4,5-trisphosphate 3-phosphotransferase (EC 2.7.1.151), encoded by IPMK.
- H2O + phosphatidylinositol-3,4,5-trisphosphate -> phosphatidylinositol-4,5-bisphosphate + Pi in the nucleus. Phosphatidylinositol-3,4,5-trisphosphate 3-phosphohydrolase (EC 3.1.3.67), encoded by PTEN.
- ATP + phosphatidylinositol-4,5-bisphosphate -> ADP + H+ + phosphatidylinositol-3,4,5-trisphosphate in the nucleus. ATP:1-phosphatidyl-1D-myo-inositol-4,5-bisphosphate 3-phosphotransferase, encoded by PIK3CB or PIK3CG or PIK3CA or PIK3CD.
- H2O + phosphatidylinositol-3,4,5-trisphosphate -> 1-phosphatidyl-1D-myo-inositol-3,4-bisphosphate + Pi in the nucleus. 1-phosphatidyl-1D-myo-inositol-3,4,5-trisphosphate 5-phosphohydrolase, encoded by INPPL1 or INPP5D.
- 1-phosphatidyl-1D-myo-inositol-3,4-bisphosphate + H2O -> 1-phosphatidyl-1D-myo-inositol-4-phosphate + Pi in the nucleus. 1-Phosphatidyl-1D-myo-inositol 3,4-bisphosphate 3-phosphohydrolase, encoded by MTM1.
- 1-phosphatidyl-1D-myo-inositol-4-phosphate + ATP -> 1-phosphatidyl-1D-myo-inositol-3,4-bisphosphate + ADP + H+ in the nucleus. ATP:1-phosphatidyl-1D-myo-inositol-4-phosphate 3-phosphotransferase, encoded by (PIK3C2A and PIK3C2B) or PIK3C2G.
- 1-phosphatidyl-1D-myo-inositol-3,4-bisphosphate + H2O -> 1-phosphatidyl-1D-myo-inositol-3-phosphate + Pi in the nucleus. 1-phosphatidyl-1D-myo-inositol-3,4-bisphosphate 4-phosphohydrolase, encoded by INPP4A or INPP4B.
- 1-phosphatidyl-1D-myo-inositol-3-phosphate + H2O -> PI pool + Pi in the nucleus. 1-Phosphatidyl-1D-myo-inositol 3-phosphate 3-phosphohydrolase, encoded by MTM1.
- ATP + PI pool -> 1-phosphatidyl-1D-myo-inositol-3-phosphate + ADP + H+ in the nucleus. ATP:1-phosphatidyl-1D-myo-inositol 3-phosphotransferase, encoded by PIK3C3.
- 1-phosphatidyl-1D-myo-inositol-3-phosphate + ATP -> 1-phosphatidyl-1D-myo-inositol-3,4-bisphosphate + ADP + H+ in the nucleus. MAR08814, encoded by PIP5K1B or PIP5K1A or PIP5KL1 or PIP5K1C.
- 1-phosphatidyl-1D-myo-inositol-3,4-bisphosphate + ATP -> ADP + H+ + phosphatidylinositol-3,4,5-trisphosphate in the nucleus. MAR08811, encoded by PIP5K1B or PIP5K1A or PIP5KL1 or PIP5K1C.
- ATP + PI pool -> 1-phosphatidyl-1D-myo-inositol-4-phosphate + ADP + H+ in the nucleus. ATP:1-Phosphatidyl-1D-myo-inositol 4-phosphotransferase, encoded by PI4K2B or PI4KB or PI4K2A or PI4KA.
- 1-phosphatidyl-1D-myo-inositol-4-phosphate + H2O -> PI pool + Pi in the nucleus. ATP:1-Phosphatidyl-1D-myo-inositol 4-phosphotransferase, no gene assigned.
- ATP + PI pool -> 1-phosphatidyl-1D-myo-inositol-5-phosphate + ADP + H+ in the nucleus. MAR08831, encoded by PIP5K1B or PIP5K1A or PIP5KL1 or PIP5K1C.
- 1-phosphatidyl-1D-myo-inositol-5-phosphate + ATP -> ADP + H+ + phosphatidylinositol-4,5-bisphosphate in the nucleus. ATP:1-phosphatidyl-1D-myo-inositol-5-phosphate 4-phosphotransferase, encoded by PIP4K2A or PIP4K2C or PIP4K2B.
- H2O + phosphatidylinositol-4,5-bisphosphate -> 1-phosphatidyl-1D-myo-inositol-4-phosphate + Pi in the nucleus. Phosphatidyl-myo-inositol-4,5-bisphosphate 4-phosphohydrolase, encoded by SYNJ2 or OCRL or INPP5E or SYNJ1 or INPP5B.
- 1-phosphatidyl-1D-myo-inositol-4-phosphate + ATP -> ADP + H+ + phosphatidylinositol-4,5-bisphosphate in the nucleus. ATP:1-phosphatidyl-1D-myo-inositol-4-phosphate 5-phosphotransferase, encoded by PIP5K1B or PIP5K1A or PIP5KL1 or PIP5K1C.
- H2O + phosphatidylinositol-4,5-bisphosphate -> D-myo-inositol-1,4,5-trisphosphate + H+ + 1,2-diacylglycerol-LD-PI pool in the nucleus. 1-Phosphatidyl-1D-myo-inositol-4,5-bisphosphate inositoltrisphosphohydrolase (EC 3.1.4.11), encoded by PLCB4 or PLCD4 or PLCG1 or PLCB2 or PLCE1 or PLCZ1 or PLCB3 or PLCD3 or PLCB1 or PLCD1 or PLCG2.
- 1-phosphatidyl-1D-myo-inositol-4-phosphate + H2O -> 1D-myo-inositol-1,4-bisphosphate + H+ + 1,2-diacylglycerol-LD-PI pool in the nucleus. MAR08823 (EC 3.1.4.11), encoded by PLCB1.
- H2O + PI pool -> H+ + inositol-1-phosphate + 1,2-diacylglycerol-LD-PI pool in the nucleus. MAR08833 (EC 3.1.4.11), encoded by PLCB1.

Genes: PLCB4, PLCH1, PLCD4, PLCG1, PLCB2, PLCE1, PLCZ1, PLCH2, PLCB3, PLCD3, PLCB1, PLCD1, PLCG2, PLCXD2, ISYNA1, MIOX, BPNT2, IMPA1, IMPA2, PIK3C3, MTMR12, MTM1, PIKFYVE, MTMR7, PHPT1, MTMR1, MTMR2, MTMR8, TNS2, NT5DC3, FIG4, NT5C, SGPP1, CTDSPL2, PTPRQ, MTMR6, DUSP11, SGPP2, MTMR14, INPPL1, PMPCA, INPP5F, ASB12, NT5M, PLPP6, SACM1L, MDP1, PI4K2B, PI4KB, PI4K2A, PI4KA, PIK3C2A, PIK3C2B, PIK3C2G, PIK3R5, INPP4A, INPP4B, TPTE2, PTEN, PIP5K1B, PIP5K1A, PIP5KL1, PIP5K1C, SYNJ2, OCRL, INPP5E, SYNJ1, INPP5B, PIP4P2, PIP4P1, PIP4K2A, PIP4K2C, PIP4K2B, PIK3CA, PIK3R1, PIK3CB, PIK3R2, PIK3CG, PIK3R3, PIK3CD, INPP5A, INPP5K, INPP5J, INPP1, ITPKC, ITPKA, ITPKB, MINPP1, INPP5D, ITPK1, IPMK, IPPK, IP6K2, PPIP5K2, IP6K3, PPIP5K1, IP6K1, NUDT10, NUDT4, NUDT11, NUDT3